model_bp3 (SystemsBioinformatics/pub-data): Riboflavin metabolism
Organism: an organism or community that the file does not name
6 reactions and 5 genes.

1. R00066 (26,7-Dimethyl-8-(D-ribityl)lumazine<=>Riboflavin+5-Amino-6-(1-D-ribitylamino)uracil) (004360)
   2 6,7-Dimethyl-8-(D-ribityl)lumazine <-> 5-Amino-6-(1-D-ribitylamino)uracil + Riboflavin  (C 00001)
   Genes: BP2874
   KEGG R00066

2. R00549 (ATP+Riboflavin<=>ADP+FMN) (006389)
   ATP + Riboflavin <-> FMN + ADP  (C 00001)
   Genes: BP1754
   KEGG R00549

3. R00161 (ATP+FMN<=>Diphosphate+FAD) (003598)
   ATP + FMN <-> Diphosphate + FAD  (C 00001)
   Genes: BP1754
   KEGG R00161

4. R00548 (FMN+H2O<=>Riboflavin+Orthophosphate) (006405)
   FMN + H2O <-> Orthophosphate + Riboflavin  (C 00001)
   Genes: BP2909
   KEGG R00548

5. R04457 (5-Amino-6-(1-D-ribitylamino)uracil+L-3,4-Dihydroxybutan-2-one4-phosphate<=>6,7-Dimethyl-8-(D-ribityl)lumazine+2H2O+Orthophosphate) (009412)
   5-Amino-6-(1-D-ribitylamino)uracil + L-3,4-Dihydroxybutan-2-one 4-phosphate <-> Orthophosphate + 6,7-Dimethyl-8-(D-ribityl)lumazine + 2 H2O  (C 00002)
   Genes: BP3485
   KEGG R04457

6. R07281 (D-Ribulose5-phosphate<=>L-3,4-Dihydroxybutan-2-one4-phosphate+Formate) (000050)
   D-Ribulose 5-phosphate <-> Formate + L-3,4-Dihydroxybutan-2-one 4-phosphate  (C 00001)
   Genes: BP3484
   KEGG R07281

Genes: BP2874, BP3485, BP1754, BP2909, BP3484